AGORA2 Bifidobacterium bifidum LMG 13195: Cell wall biosynthesis
Organism: Bifidobacterium bifidum LMG 13195
54 reactions and 27 genes.

- CMP + 2 H+ + Plasmenylethanolamine <-> 1-Alkenyl-2-acylglycerol + CDP-ethanolamine(1-) in the cytosol. R07384, encoded by WP_003817007.1 or LMG13195_RS05350.
- N-Acetyl-beta-D-mannosaminyl-1,4-N-acetyl-D- glucosaminyldiphosphoundecaprenol + 45 CDPglycerol <-> 45 CMP + 45 H+ + Prenol-45n teichoic acid in the cytosol. CDP-glycerol polyglycerophosphate glycerophosphotransferase, no gene assigned.
- 45 D-alanine + 45 ATP + Prenol-45n teichoic acid -> 45 AMP + 45 H2O + 45 Diphosphate + Prenol-45n teichoic acid-alanine substituted in the cytosol. D-alanine-polyphosphoribitol ligase, no gene assigned.
- Peptidoglycan polymer (n-1 subunits) + Prenol-45n teichoic acid-alanine substituted <-> glycerol teichoic acid (n=45), linked, D-ala substituted + Undecaprenyl phosphate in the cytosol. Teichoic acid D-alanine substituted export, encoded by unknown gene and (LMG13195_RS02720 or LMG13195_RS06175).
- UDP-N-acetyl-alpha-D-glucosamine(2-) + Undecaprenyl phosphate -> UMP + Undecaprenyl diphospho N-acetyl-glucosamine in the cytosol. UDP-N-acetylglucosamine:undecaprenylphosphate N-acetylglucosamine -1-phosphate transferase (EC 2.7.8.33), encoded by LMG13195_RS00220.
- H2O + 30 UDP-N-acetyl-D-galactosamine(2-) + 30 UDPglucose <-> minor teichoic acid (acetylgalactosamine glucose phosphate, n=30) + 30 UDP + 30 UMP in the cytosol. Minor teichoic acid synthesis (n=30), no gene assigned.
- UDP-N-acetylmuramoyl-L-alanyl-gamma-D-glutamyl-L-lysyl-D-alanyl-D-alanine + Undecaprenyl phosphate -> Undecaprenyl-diphospho-N-acetylmuramoyl-L-alanyl-gamma-D-glutamyl-L-lysyl-D-alanyl-D-alanine + UMP in the cytosol. phospho-N-acetylmuramoyl-pentapeptide-transferase (gamma-glutamate) (EC 2.7.8.13), encoded by WP_003817007.1 or LMG13195_RS05350.
- Undecaprenyl-diphospho-N-acetylmuramoyl-L-alanyl-gamma-D-glutamyl-L-lysyl-D-alanyl-D-alanine + UDP-N-acetyl-alpha-D-glucosamine(2-) -> H+ + Undecaprenyl-diphospho-N-acetylmuramoyl-(N-acetylglucosamine)-L-alanyl-gamma-D-glutamyl-L-lysyl-D-alanyl-D-alanine + UDP in the cytosol. UDP-N-acetylglucosamine-N-acetylmuramyl-(pentapeptide)pyrophosphoryl-undecaprenol N-acetylglucosamine transferase (EC 2.4.1.227), encoded by WP_013363242.1 or LMG13195_RS05365.
- ATP + Ammonium + Undecaprenyl-diphospho-N-acetylmuramoyl-(N-acetylglucosamine)-L-alanyl-gamma-D-glutamyl-L-lysyl-D-alanyl-D-alanine -> ADP + H+ + phosphate + Undecaprenyl-diphospho-N-acetylmuramoyl-(N-acetylglucosamine)-L-alanyl-D-isoglutaminyl-L-lysyl-D-alanyl-D-alanine in the cytosol. glutamine synthetase (uaaGgla) (EC 6.3.1.2), encoded by LMG13195_RS05170 or LMG13195_RS06110.
- Undecaprenyl phosphate + UDP-N-acetylmuramoyl-L-alanyl-D-glutamyl-meso-2,6-diaminopimeloyl-D-alanyl-D-alanine -> Undecaprenyl-diphospho-N-acetylmuramoyl-L-alanyl-D-glutamyl-meso-2,6-diaminopimeloyl-D-alanyl-D-alanine + UMP in the cytosol. phospho-N-acetylmuramoyl-pentapeptide-transferase (meso-2,6-diaminopimelate) (EC 2.7.8.13), encoded by WP_003817007.1 or LMG13195_RS05350.
- UDP-N-acetyl-alpha-D-glucosamine(2-) + Undecaprenyl-diphospho-N-acetylmuramoyl-L-alanyl-D-glutamyl-meso-2,6-diaminopimeloyl-D-alanyl-D-alanine -> H+ + Undecaprenyl-diphospho-N-acetylmuramoyl-(N-acetylglucosamine)-L-ala-D-glu-meso-2,6-diaminopimeloyl-D-ala-D-ala + UDP in the cytosol. UDP-N-acetylglucosamine-N-acetylmuramyl-(pentapeptide)pyrophosphoryl-undecaprenol N-acetylglucosamine transferase (EC 2.4.1.227), encoded by LMG13195_RS05365 or WP_013363242.1.
- ATP + Ammonium + Undecaprenyl-diphospho-N-acetylmuramoyl-(N-acetylglucosamine)-L-ala-D-glu-meso-2,6-diaminopimeloyl-D-ala-D-ala -> ADP + H+ + phosphate + Undecaprenyl-diphospho-N-acetylmuramoyl-(N-acetylglucosamine)-L-alanyl-D-glutaminyl-meso-2,6-diaminopimeloyl-D-alanyl-D-alanine in the cytosol. glutamine synthetase (uaagmda) (EC 6.3.1.2), encoded by LMG13195_RS05170 or LMG13195_RS06110.
- Peptidoglycan polymer (n-1 subunits) + H+ + Undecaprenyl-diphospho-N-acetylmuramoyl-(N-acetylglucosamine)-L-ala-D-glu-meso-2,6-diaminopimeloyl-D-ala-D-ala -> Peptidoglycan polymer (n subunits) + CO2 + Undecaprenyl diphosphate in the cytosol. Peptidoglycan subunit synthesis, encoded by LMG13195_RS01960 or LMG13195_RS04520.
- H2O + Undecaprenyl diphosphate -> H+ + phosphate + Undecaprenyl phosphate in the cytosol. undecaprenyl-diphosphatase (EC 3.6.1.27), encoded by LMG13195_RS07770.
- Peptidoglycan polymer (n-1 subunits) + Prenol-45n teichoic acid-glucose substituted <-> glycerol teichoic acid (n=45), linked, glucose substituted + Undecaprenyl phosphate in the cytosol. Teichoic acid glucose substituted export, encoded by unknown gene and (LMG13195_RS06175 or LMG13195_RS02720).
- Peptidoglycan polymer (n-1 subunits) + Prenol-45n teichoic acid <-> glycerol teichoic acid (n=45), linked, unsubstituted + Undecaprenyl phosphate in the cytosol. Teichoic acid unsubstituted export, encoded by unknown gene and (LMG13195_RS02720 or LMG13195_RS06175).
- Prenol-45n teichoic acid + 45 UDPglucose <-> 45 H+ + Prenol-45n teichoic acid-glucose substituted + 45 UDP in the cytosol. Polyglycerol-phosphate alpha-glucosyltransferase, no gene assigned.
- Ethanolamine -> Acetaldehyde + Ammonium in the cytosol. Ethanolamine ammonia-lyase (EC 4.3.1.7), encoded by LMG13195_RS05810 or WP_003816427.1.
- Acetyl-CoA + D-Glucosamine 1-phosphate -> N-Acetyl-D-glucosamine 1-phosphate + CoA + H+ in the cytosol. glucosamine-1-phosphate N-acetyltransferase (EC 2.3.1.157), encoded by 1207542.3.1746_5_4.peg.
- ATP + Ammonium + Undecaprenyl-diphospho-N-acetylmuramoyl-(N-acetylglucosamine)-L-alanyl-D-glutamyl-L-lysyl-D-alanyl-D-alanine -> ADP + H+ + phosphate + Undecaprenyl-diphospho-N-acetylmuramoyl-(N-acetylglucosamine)-L-alanyl-D-glutaminyl-L-lysyl-D-alanyl-D-alanine in the cytosol. glutamine synthetase (uaaAgld) (EC 6.3.1.2), encoded by LMG13195_RS05170 or LMG13195_RS06110.
- Glycerol 3-phosphate + fa6coa,Iso-C16:0 CoA Isohexadecanoyl-CoA <-> 1-hexadecanoyl-sn-glycerol 3-phosphate + CoA in the cytosol. Hexadecanoyl(palmitoyl)-glycerol-3-phosphate O-acyltransferase, encoded by WP_042995701.1.
- 1,2-Diisoheptadecanoyl-sn-glycerol + UDPglucose <-> H+ + Monoglucosyl-1,2 diisoheptadecanoylglycerol + UDP in the cytosol. isoheptadecanoyl-UDP-glucosyltransferase (monoglucosyl), no gene assigned.
- Monoglucosyl-1,2 diisoheptadecanoylglycerol + UDPglucose <-> Diglucosyl-1,2 diisoheptadecanoylglycerol + H+ + UDP in the cytosol. isoheptadecanoyl-UDP-glucosyltransferase (diglucosyl), no gene assigned.
- 24 CDPglycerol + Diglucosyl-1,2 diisoheptadecanoylglycerol <-> 24 CMP + 24 H+ + Isoheptadecanoyllipoteichoic acid (n=24), linked, unsubstituted in the cytosol. isoheptadecanoyl-lipoteichoic acid synthesis (n=24), linked, unsubstituted (EC 2.7.8.12), no gene assigned.
- Isoheptadecanoyllipoteichoic acid (n=24), linked, unsubstituted + 24 UDPglucose <-> 24 H+ + Isoheptadecanoyllipoteichoic acid (n=24), linked, glucose substituted + 24 UDP in the cytosol. Isoheptadecanoyl-lipoteichoic acid synthesis n=24 linked glucose substituted, no gene assigned.
- 24 D-alanine + 24 ATP + Isoheptadecanoyllipoteichoic acid (n=24), linked, unsubstituted -> 24 AMP + 24 H2O + Isoheptadecanoyllipoteichoic acid (n=24), linked, D-alanine substituted + 24 Diphosphate in the cytosol. Isoheptadecanoyl-lipoteichoic acid synthesis n=24 unlinked D-alanine substituted, no gene assigned.
- Isoheptadecanoyllipoteichoic acid (n=24), linked, unsubstituted + 24 UDP-N-acetyl-alpha-D-glucosamine(2-) <-> 24 H+ + Isoheptadecanoyllipoteichoic acid (n=24), linked, N-acetyl-D-glucosamine + 24 UDP in the cytosol. isoheptadecanoyl-lipoteichoic acid synthesis (n=24), linked, N-acetylglucosamine substituted (EC 2.7.8.-), encoded by LMG13195_RS00220.
- D-Glucosamine 1-phosphate <-> D-Glucosamine 6-phosphate in the cytosol. phosphoglucosamine mutase (EC 5.4.2.10), encoded by 1207542.3.661_3.peg.
- Glycerol 3-phosphate + Stearoyl-CoA (n-C18:0CoA) -> 1-octadecanoyl-sn-glycerol 3-phosphate + CoA in the cytosol. Stearoyl-glycerol-3-phosphate O-acyltransferase, encoded by WP_042995701.1.
- 1,2-Diacyl-sn-glycerol (dioctadecanoyl, n-C18:0) + UDPglucose -> H+ + Monoglucosyl-1,2 distearoylglycerol + UDP in the cytosol. Stearoyl-UDP-glucosyltransferase monoglucosyl, no gene assigned.
- Monoglucosyl-1,2 distearoylglycerol + UDPglucose -> Diglucosyl-1,2 distearoylglycerol + H+ + UDP in the cytosol. Stearoyl-UDP-glucosyltransferase diglucosyl, no gene assigned.
- 24 CDPglycerol + Diglucosyl-1,2 distearoylglycerol <-> 24 CMP + 24 H+ + Stearoyllipoteichoic acid (n=24), linked, unsubstituted in the cytosol. stearoyl-lipoteichoic acid synthesis (n=24), linked, unsubstituted (EC 2.7.8.12), no gene assigned.
- Stearoyllipoteichoic acid (n=24), linked, unsubstituted + 24 UDPglucose <-> 24 H+ + Stearoyllipoteichoic acid (n=24), linked, glucose substituted + 24 UDP in the cytosol. Stearoyl-lipoteichoic acsd synthesis n=24 linked glucose substituted, no gene assigned.
- 24 D-alanine + 24 ATP + Stearoyllipoteichoic acid (n=24), linked, unsubstituted -> 24 AMP + 24 H2O + 24 Diphosphate + Stearoyllipoteichoic acid (n=24), linked, D-alanine substituted in the cytosol. Stearoyl-lipoteichoic acid synthesis n=24 unlinked D-alanine substituted, no gene assigned.
- Stearoyllipoteichoic acid (n=24), linked, unsubstituted + 24 UDP-N-acetyl-alpha-D-glucosamine(2-) <-> 24 H+ + Stearoyllipoteichoic acid (n=24), linked, N-acetyl-D-glucosamine + 24 UDP in the cytosol. stearoyl-lipoteichoic acid synthesis (n=24), linked, N-acetylglucosamine substituted (EC 2.7.8.-), encoded by LMG13195_RS00220.
- Glycerol 3-phosphate + Tetradecanoyl-CoA (n-C14:0CoA) <-> 1-tetradecanoyl-sn-glycerol 3-phosphate + CoA in the cytosol. Tetradecanoyl-CoA(myristoyl)-glycerol-3-phosphate O-acyltransferase, encoded by WP_042995701.1.
- dTDP-4-dehydro-6-deoxy-alpha-D-glucose(2-) -> dTDP-4-dehydro-6-deoxy-L-mannose(2-) in the cytosol. DTDP-4-Dehydrorhamnose 3, 5-Epimerase (EC 5.1.3.13), encoded by LMG13195_RS02770.
- 24 CDPglycerol + Diglucosyl-1,2 dianteisoheptadecanoylglycerol <-> Anteisoheptadecanoyllipoteichoic acid (n=24), linked, unsubstituted + 24 CMP + 24 H+ in the cytosol. anteisoheptadecanoyl-lipoteichoic acid synthesis (n=24), linked, unsubstituted (EC 2.7.8.12), no gene assigned.
- Anteisoheptadecanoyllipoteichoic acid (n=24), linked, unsubstituted + 24 UDPglucose <-> Anteisoheptadecanoyllipoteichoic acid (n=24), linked, glucose substituted + 24 H+ + 24 UDP in the cytosol. Anteisoheptadecanoyl-lipoteichoic acid synthesis n=24 linked glucose substituted, no gene assigned.
- Anteisoheptadecanoyllipoteichoic acid (n=24), linked, unsubstituted + 24 D-alanine + 24 ATP -> Anteisoheptadecanoyllipoteichoic acid (n=24), linked, D-alanine substituted + 24 AMP + 24 H2O + 24 Diphosphate in the cytosol. Anteisoheptadecanoyl-lipoteichoic acid synthesis n=24 unlinked D-alanine substituted, no gene assigned.
- Anteisoheptadecanoyllipoteichoic acid (n=24), linked, unsubstituted + 24 UDP-N-acetyl-alpha-D-glucosamine(2-) <-> Anteisoheptadecanoyllipoteichoic acid (n=24), linked, N-acetyl-D-glucosamine + 24 H+ + 24 UDP in the cytosol. anteisoheptadecanoyl-lipoteichoic acid synthesis (n=24), linked, N-acetylglucosamine substituted (EC 2.7.8.-), encoded by LMG13195_RS00220.
- Myristoyllipoteichoic acid (n=24), linked, unsubstituted + 24 UDP-N-acetyl-alpha-D-glucosamine(2-) <-> 24 H+ + Myristoyllipoteichoic acid (n=24), linked, N-acetyl-D-glucosamine + 24 UDP in the cytosol. myristoyl-lipoteichoic acid synthesis (n=24), linked, N-acetylglucosamine substituted (EC 2.7.8.-), encoded by LMG13195_RS00220.
- Palmitoyllipoteichoic acid (n=24), linked, unsubstituted + 24 UDP-N-acetyl-alpha-D-glucosamine(2-) <-> 24 H+ + Palmitoyllipoteichoic acid (n=24), linked, N-acetyl-D-glucosamine + 24 UDP in the cytosol. palmitoyl-lipoteichoic acid synthesis (n=24), linked, N-acetylglucosamine substituted (EC 2.7.8.-), encoded by LMG13195_RS00220.
- Anteisopentadecanoyllipoteichoic acid (n=24), linked, unsubstituted + 24 UDP-N-acetyl-alpha-D-glucosamine(2-) <-> Anteisopentadecanoyllipoteichoic acid (n=24), linked, N-acetyl-D-glucosamine + 24 H+ + 24 UDP in the cytosol. anteisopentadecanoyl-lipoteichoic acid synthesis (n=24), linked, N-acetylglucosamine substituted (EC 2.7.8.-), encoded by LMG13195_RS00220.
- Isotetradecanoyllipoteichoic acid (n=24), linked, unsubstituted + 24 UDP-N-acetyl-alpha-D-glucosamine(2-) <-> 24 H+ + Isotetradecanoyllipoteichoic acid (n=24), linked, N-acetyl-D-glucosamine + 24 UDP in the cytosol. isotetradecanoyl-lipoteichoic acid synthesis (n=24), linked, N-acetylglucosamine substituted (EC 2.7.8.-), encoded by LMG13195_RS00220.
- Isopentadecanoyllipoteichoic acid (n=24), linked, unsubstituted + 24 UDP-N-acetyl-alpha-D-glucosamine(2-) <-> 24 H+ + Isopentadecanoyllipoteichoic acid (n=24), linked, N-acetyl-D-glucosamine + 24 UDP in the cytosol. isopentadecanoyl-lipoteichoic acid synthesis (n=24), linked, N-acetylglucosamine substituted (EC 2.7.8.-), encoded by LMG13195_RS00220.
- Isohexadecanoyllipoteichoic acid (n=24), linked, unsubstituted + 24 UDP-N-acetyl-alpha-D-glucosamine(2-) <-> 24 H+ + Isohexadecanoyllipoteichoic acid (n=24), linked, N-acetyl-D-glucosamine + 24 UDP in the cytosol. isohexadecanoyl-lipoteichoic acid synthesis (n=24), linked, N-acetylglucosamine substituted (EC 2.7.8.-), encoded by LMG13195_RS00220.
- H+ + NADPH + UDP-N-acetyl-3-O-(1-carboxyvinyl)-D-glucosamine -> NADP+ + UDP-N-acetylmuramate in the cytosol. UDP-N-acetylenolpyruvoylglucosamine reductase (EC 1.1.1.158), encoded by WP_003815639.1 or LMG13195_RS01135.
- L-alanine + ATP + UDP-N-acetylmuramate -> ADP + H+ + phosphate + UDP-N-acetylmuramoyl-L-alanine in the cytosol. UDP-N-acetylmuramoyl-L-alanine synthetase (EC 6.3.2.8), encoded by LMG13195_RS05370.
- ATP + D-Glutamate + UDP-N-acetylmuramoyl-L-alanine -> ADP + H+ + phosphate + UDP-N-acetylmuramoyl-L-alanyl-D-glutamate in the cytosol. UDP-N-acetylmuramoyl-L-alanyl-D-glutamate synthetase (EC 6.3.2.9), encoded by WP_003817009.1 or LMG13195_RS05355.
- ATP + L-lysine + UDP-N-acetylmuramoyl-L-alanyl-D-glutamate <-> ADP + H+ + phosphate + UDP-N-acetylmuramoyl-L-alanyl-alpha-D-glutamyl-L-lysine in the cytosol. UDP-N-acetylmuramoyl-L-alanyl-D-glutamate:L-lysine ligase, encoded by LMG13195_RS01190 or WP_013363877.1.
- meso-2,6-Diaminoheptanedioate + ATP + UDP-N-acetylmuramoyl-L-alanyl-D-glutamate -> ADP + H+ + phosphate + UDP-N-acetylmuramoyl-L-alanyl-D-gamma-glutamyl-meso-2,6-diaminopimelate in the cytosol. UDP-N-acetylmuramoyl-L-alanyl-D-glutamyl-meso-2,6-diaminopimelate synthetase (EC 6.3.2.13), encoded by LMG13195_RS05340 or WP_003817074.1.
- D-Alanyl-D-alanine + ATP + UDP-N-acetylmuramoyl-L-alanyl-D-gamma-glutamyl-meso-2,6-diaminopimelate -> ADP + H+ + phosphate + UDP-N-acetylmuramoyl-L-alanyl-D-glutamyl-meso-2,6-diaminopimeloyl-D-alanyl-D-alanine in the cytosol. UDP-N-acetylmuramoyl-L-alanyl-D-glutamyl-meso-2,6-diaminopimeloyl-D-alanyl-D-alanine synthetase (EC 6.3.2.15), no gene assigned.
- Farnesyl diphosphate + 8 Isopentenyl diphosphate -> 8 Diphosphate + Undecaprenyl diphosphate in the cytosol. Undecaprenyl diphosphate synthase (EC 2.5.1.31), no gene assigned.

Genes: LMG13195_RS00220, LMG13195_RS01190, WP_013363877.1, WP_003817007.1, LMG13195_RS05350, LMG13195_RS05810, WP_003816427.1, 1207542.3.1746_5_4.peg, LMG13195_RS05170, LMG13195_RS06110, WP_042995701.1, LMG13195_RS01960, LMG13195_RS04520, 1207542.3.661_3.peg, LMG13195_RS02770, LMG13195_RS02720, LMG13195_RS06175, LMG13195_RS05340, WP_003817074.1, WP_013363242.1, LMG13195_RS05365, WP_003817009.1, LMG13195_RS05355, LMG13195_RS05370, WP_003815639.1, LMG13195_RS01135, LMG13195_RS07770